One subsystem of GCA_000828055.2 (dienerlab/2026_strain_course), a genome-scale metabolic model of an organism or community that the file does not name: 3 reactions and 14 genes.

1. 2-Methyl-3-oxopropanoate:NAD+ oxidoreductase (CoA-propanoylating), EC 1.2.1.27
   NAD + CoA + 3-Oxo-2-methylpropanoate -> CO2 + NADH + Propionyl-CoA  (cytosol)
   Genes: CP010523_2_1108 or CP010523_2_1277 or CP010523_2_2298 or CP010523_2_2304 or CP010523_2_2598 or CP010523_2_2751 or CP010523_2_2806 or CP010523_2_3358 or CP010523_2_3364 or CP010523_2_3783 or CP010523_2_3837 or CP010523_2_4123 or CP010523_2_4450 or CP010523_2_4575

2. 3-Oxopropanoate:NAD+ oxidoreductase (decarboxylating, CoA-acetylating), EC 1.2.1.27
   H2O + NAD + CoA + 3-Oxo-2-methylpropanoate -> H+ + NADH + H2CO3 + Propionyl-CoA  (cytosol)
   Genes: CP010523_2_1108 or CP010523_2_1277 or CP010523_2_2298 or CP010523_2_2304 or CP010523_2_2598 or CP010523_2_2751 or CP010523_2_2806 or CP010523_2_3358 or CP010523_2_3364 or CP010523_2_3783 or CP010523_2_3837 or CP010523_2_4123 or CP010523_2_4450 or CP010523_2_4575

3. (S)-Methylmalonate semialdehyde:NAD+ oxidoreductase (CoA-propanoylating), EC 1.2.1.27
   NAD + CoA + (2S)-2-methyl-3-oxopropanoate -> CO2 + NADH + Propionyl-CoA  (cytosol)
   Genes: CP010523_2_1108 or CP010523_2_1277 or CP010523_2_2298 or CP010523_2_2304 or CP010523_2_2598 or CP010523_2_2751 or CP010523_2_2806 or CP010523_2_3358 or CP010523_2_3364 or CP010523_2_3783 or CP010523_2_3837 or CP010523_2_4123 or CP010523_2_4450 or CP010523_2_4575

Genes: CP010523_2_1108, CP010523_2_1277, CP010523_2_2298, CP010523_2_2304, CP010523_2_2598, CP010523_2_2751, CP010523_2_2806, CP010523_2_3358, CP010523_2_3364, CP010523_2_3783, CP010523_2_3837, CP010523_2_4123, CP010523_2_4450, CP010523_2_4575

Subsystem: 2,4-dinitrotoluene degradation